One subsystem of Path2Models BMID000000140222, a genome-scale metabolic model of Escherichia coli str. K-12 substr. MG1655: 2 reactions and 4 genes.
The model assigns no subsystems; reactions are grouped by the KEGG pathway of their KEGG reaction, so a group may be only a fragment of its pathway. Arrows are two-way because the pipeline did not curate directions.

reaction | equation | compartment | EC | gene rule | PMID
1-hydroxymethylnaphthalene:NAD+ oxidoreductase | H(+) + NADH(2-) + 1-naphthaldehyde <=> (1-naphthyl)methanol + NAD(+) | intracellular | 1.1.1.1 | frmA or adhE or adhP or yiaY | -
(2-naphthyl)methanol:NAD+ oxidoreductase | H(+) + NADH(2-) + 2-naphthaldehyde <=> (2-naphthyl)methanol + NAD(+) | intracellular | 1.1.1.1, 1.1.1.90 | frmA or adhE or adhP or yiaY | -

Subsystem: Naphthalene degradation